One subsystem of Empty model structure (h-escoffier/vibrio-natriegens-apparent-turnover-numbers-example-simulations), a genome-scale metabolic model of Homo sapiens: 14 reactions and 22 genes.
The model file names no subsystems; reactions are grouped by the subsystem or pathway that their identifiers have in BiGG, VMH, KEGG or MetaCyc, so a group may be only a fragment of its pathway.

1. ACLY, EC 4.1.3.6, 2.3.3.8
   ATPc + citratec + CoAc => acetylCoAc + ADPc + OAAc + Pic  (cytosol)
   Genes: ACLY

2. MDH1, EC 1.1.1.82, 1.1.1.27, 1.1.1.299, 1.1.1.37
   malatec + NADc <=> Hc + NADHc + OAAc  (cytosol)
   Genes: MDH1 or MDH1B

3. FH2, EC 4.2.1.2
   fumaratec + H2Oc <=> malatec  (cytosol)
   Genes: FH

4. cACO, EC 4.2.1.3
   citratec <=> isocitratec  (cytosol)
   Genes: ACO1

5. IDH1, EC 1.1.1.42
   isocitratec + NADPc => AKGc + CO2c + NADPHc  (cytosol)
   Genes: IDH1

6. CS, EC 4.1.3.7, 2.3.3.1, 2.3.3.14, 2.3.3.3, 2.3.3.16
   acetylCoAm + H2Om + OAAm => citratem + CoAm + Hm  (mitochondrium)
   Genes: CS

7. mACO, EC 4.2.1.3
   citratem <=> isocitratem  (mitochondrium)
   Genes: ACO2 or ACO1

8. IDH3, EC 1.1.1.87, 1.1.1.42, 1.1.1.41, 1.1.1.286
   isocitratem + NADm => AKGm + CO2m + NADHm  (mitochondrium)
   Genes: IDH3G and IDH3B and IDH3A

9. IDH2, EC 1.1.1.42
   isocitratem + NADPm <=> AKGm + CO2m + NADPHm  (mitochondrium)
   Genes: IDH2

10. AKGDH, EC 1.2.1.105, 1.8.1.4, 1.2.4.2, 1.2.4.4, 2.3.1.168, 1.2.1.52, 2.3.1.61
   AKGm + CoAm + NADm => CO2m + NADHm + succinylCoAm  (mitochondrium)
   Genes: DLD and OGDH and DLST

11. MDH2, EC 1.1.1.82, 1.1.1.27, 1.1.1.299, 1.1.1.37
   malatem + NADm <=> Hm + NADHm + OAAm  (mitochondrium)
   Genes: MDH2

12. SCS, EC 6.2.1.4
   GDPm + Pim + succinylCoAm <=> CoAm + GTPm + succinatem  (mitochondrium)
   Genes: SUCLG1 and SUCLG2

13. SDH, EC 1.3.5.1, 1.3.99.1
   FADm + succinatem <=> FADH2m + fumaratem  (mitochondrium)
   Genes: SDHA and SDHB and SDHC and SDHD

14. FH1, EC 4.2.1.2
   fumaratem + H2Om <=> malatem  (mitochondrium)
   Genes: FH

Subsystem: Citric Acid Cycle